1196167.3 (emmamglass/PATHGENN): Ubiquinone and other terpenoid-quinone biosynthesis
Organism: Listeria monocytogenes serotype 1/2a str. 10-4754
22 reactions and 23 genes.
The model file names no subsystems; reactions are grouped by the subsystem or pathway that their identifiers have in BiGG, VMH, KEGG or MetaCyc, so a group may be only a fragment of its pathway.
Gene identifiers with a prefix, such as span:AWL63_07680, appear to be sequence matches in KEGG and can belong to other species.

reaction | equation | compartment | EC | gene rule | PMID
rxn32357_c: R05614 | S-Adenosyl-L-methionine + 2-Octaprenyl-3-methyl-5-hydroxy-6-methoxy-1,4-benzoquinone <=> S-Adenosyl-homocysteine + Ubiquinone-8 + 3 H+ | cytosol | 2.1.1.64 | span:AWL63_07680 | -
rxn03395_c: S-Adenosyl-L-Methionine:3-(All-Trans-Octaprenyl)Benzene-1,2-Diol 2-O-Methyltransferase | 2-Octaprenyl-6-hydroxyphenol + S-Adenosyl-L-methionine <=> 2-Octaprenyl-6-methoxyphenol + S-Adenosyl-homocysteine + H+ | cytosol | 2.1.1.222 | span:AWL63_07680 | -
rxn33220_c: S-Adenosyl-L-Methionine:3-Polyprenylcatechol 1-O-Methyltransferase; | 3-Polyprenylcatechol + S-Adenosyl-L-methionine <=> 2-Polyprenyl-6-methoxyphenol + S-Adenosyl-homocysteine + H+ | cytosol | 2.1.1.-, 2.1.1.222 | span:AWL63_07680 | -
rxn15785_c: R08781 | 2-Polyprenyl-3-methyl-5-hydroxy-6-methoxy-1,4-benzoquinone + S-Adenosyl-L-methionine <=> Q + S-Adenosyl-homocysteine | cytosol | 2.1.1.114, 2.1.1.64 | span:AWL63_07680 | -
rxn15783_c: R08774 | 2-Polyprenyl-6-methoxy-1,4-benzoquinone + S-Adenosyl-L-methionine <=> 2-Polyprenyl-3-methyl-6-methoxy-1,4-benzoquinone + S-Adenosyl-homocysteine + H+ | cytosol | 2.1.1.201 | ppac:PAP_00210 or lmo:lmo1931 or rip:RIEPE_0542 | -
rxn06831_c: S-Adenosyl-L-Methione:Demethylmenaquinone Methyltransferase | 2dmmq7 + S-Adenosyl-L-methionine <=> S-Adenosyl-homocysteine + H+ + mql7 | cytosol | 2.1.1.163 | ppac:PAP_00210 or lmo:lmo1931 or rip:RIEPE_0542 | -
rxn16584_c: S-adenosyl-L-methione:demethylmenaquinol methyltransferase | Demethylmenaquinol + S-Adenosyl-L-methionine <=> S-Adenosyl-homocysteine + H+ + Menaquinol | cytosol | 2.1.1.163 | ppac:PAP_00210 or lmo:lmo1931 or rip:RIEPE_0542 | -
rxn11156_c: Nadh:Menaquinone Oxidoreductase | NADH + H+ + mql7 <=> NAD + Menaquinol | cytosol | 1.6.5.2 | cpip:CJF12_05165 or lmo:lmo0437 or dgi:Desgi_2643 or lmt:LMRG_02813 | -
rxn37937_c: Tyrosine Transaminase | L-Tyrosine + 2-Oxoglutarate <=> p-hydroxyphenylpyruvate + L-Glutamate | cytosol | 2.6.1.1, 2.6.1.5, 2.6.1.57 | mdv:C5Q96_00430 or lmn:LM5578_2126 or lmn:LM5578_2098 or pfu:PF0522 | -
rxn03397_c | 2-Octaprenyl-6-methoxy-1,4-benzoquinone + S-Adenosyl-L-methionine => 2-Octaprenyl-3-methyl-6-methoxy-1,4-benzoquinone + S-Adenosyl-homocysteine + H+ | cytosol | 2.1.1.201 | ppac:PAP_00210 or lmo:lmo1931 or rip:RIEPE_0542 | -
rxn00965_c: 4-Hydroxybenzoyl-CoA hydrolase | 4-Hydroxybenzoyl-CoA + H2O => 4-Hydroxybenzoate + CoA + H+ | cytosol | 3.1.2.23 | pbb:AKN87_06390 | -
rxn00966_c: chorismate pyruvate-lyase (4-hydroxybenzoate-forming) | Pyruvate + 4-Hydroxybenzoate => Chorismate | cytosol | 4.1.3.40 | - | -
rxn19940_c: Menf | Chorismate <=> Isochorismate | cytosol | 5.4.4.2, 5.4.99.6 | lmn:LM5578_1823 | -
rxn17648_c: Sephchc Synthase | 2-Oxoglutarate + H+ + Isochorismate => 2-Succinyl-5-enolpyruvyl-6-hydroxy-3-cyclohexene-1-carboxylate + CO2 | cytosol | 2.2.1.9 | lmn:LM5578_1822 | -
rxn25492_c: 5-Enolpyruvoyl-6-Hydroxy-2-Succinylcyclohex-3-Ene-1-Carboxylate Pyruvate-Lyase [(1R,6R)-6-Hydroxy-2-Succinylcyclohexa-2,4-Diene-1-Carboxylate-Forming] | 2-Succinyl-5-enolpyruvyl-6-hydroxy-3-cyclohexene-1-carboxylate => Pyruvate + SHCHC | cytosol | 4.2.99.20 | lmn:LM5578_1821 | -
rxn20471_c: (1R,6R)-6-hydroxy-2-succinylcyclohexa-2,4-diene-1-carboxylate hydrolyase (2-succinylbenzoate-forming) | SHCHC => Succinylbenzoate + H2O | cytosol | 4.2.1.113 | lms:LMLG_1872 | -
rxn02831_c: O-Succinylbenzoate:CoA ligase (AMP-forming) | Succinylbenzoate + ATP + CoA => Succinylbenzoyl-CoA + PPi + AMP + H+ | cytosol | 6.2.1.26 | lmoc:LMOSLCC5850_1735 | -
rxn32673_c: Naphthoate Synthase | H+ + Succinylbenzoyl-CoA <=> H2O + 1,4-Dihydroxy-2-naphthoyl-CoA | cytosol | 4.1.3.36 | lmo:lmo1673 | -
rxn25494_c: 1,4-dihydroxy-2-naphthoyl-CoA hydrolase | 1,4-Dihydroxy-2-naphthoyl-CoA + H2O => 1-4-Dihydroxy-2-naphthoate + CoA + H+ | cytosol | 3.1.2.28 | jeo:JMA_25900 | -
rxn04673_c: rxn04673 | Phytyl diphosphate + 1-4-Dihydroxy-2-naphthoate => Demethylphylloquinone + CO2 + PPi + 2 H+ | cytosol | 2.5.1.- | lmo:lmo1677 or cml:BN424_3470 | -
rxn04674_c: rxn04674 | Demethylphylloquinone + S-Adenosyl-L-methionine => Vitamin K1 + S-Adenosyl-homocysteine + H+ | cytosol | 2.1.1.163 | ppac:PAP_00210 or lmo:lmo1931 or rip:RIEPE_0542 | -
rxn23797_c: R07501 | 2-Methyl-6-phytylquinol + S-Adenosyl-L-methionine => 2,3-Dimethyl-5-phytylquinol + S-Adenosyl-homocysteine + H+ | cytosol | 2.1.1.-, 2.1.1.295 | cyu:UCYN_02180 | -